One subsystem of 1882754.0 (lanl/friendlyNets), a genome-scale metabolic model of Clostridium sp. DSM 4029: 11 reactions and 8 genes.
The model file names no subsystems; reactions are grouped by the subsystem or pathway that their identifiers have in BiGG, VMH, KEGG or MetaCyc, so a group may be only a fragment of its pathway.

1. L-Tyrosine:2-oxoglutarate aminotransferase, EC 2.6.1.1, 2.6.1.5, 2.6.1.57
   2-Oxoglutarate + L-Tyrosine ⇌ L-Glutamate + p-hydroxyphenylpyruvate  (cytosol)
   Genes: WP_268059665.1 or WP_268059888.1 or WP_268060655.1 or WP_268059665.1 or WP_268061014.1 or WP_268062962.1 or WP_268061889.1 or WP_268062673.1 or WP_268062936.1 or WP_268059665.1

2. chorismate pyruvate-lyase (4-hydroxybenzoate-forming), EC 4.1.3.40
   Chorismate → 4-Hydroxybenzoate + Pyruvate  (cytosol)

3. all-trans-octaprenyl-diphosphate:4-hydroxybenzoate 3-octaprenyltransferase, EC 2.5.1.-, 2.5.1.39
   4-Hydroxybenzoate + Farnesylfarnesylgeraniol → 3-Octaprenyl-4-hydroxybenzoate + PPi + H+  (cytosol)

4. Chorismate hydroxymutase, EC 5.4.4.2, 5.4.99.6
   Chorismate → Isochorismate  (cytosol)

5. 2-succinyl-5-enolpyruvyl-6-hydroxy-3-cyclohexene-1-carboxylate synthase, EC 2.2.1.9
   Isochorismate + 2-Oxoglutarate + H+ → CO2 + 2-Succinyl-5-enolpyruvyl-6-hydroxy-3-cyclohexene-1-carboxylate  (cytosol)

6. 2-succinyl-6-hydroxy-2,4-cyclohexadiene-1-carboxylate synthase, EC 4.2.99.20
   2-Succinyl-5-enolpyruvyl-6-hydroxy-3-cyclohexene-1-carboxylate → SHCHC + Pyruvate  (cytosol)

7. (1R,6R)-6-hydroxy-2-succinylcyclohexa-2,4-diene-1-carboxylate hydrolyase (2-succinylbenzoate-forming), EC 4.2.1.113
   SHCHC → H2O + Succinylbenzoate  (cytosol)

8. O-Succinylbenzoate:CoA ligase (AMP-forming), EC 6.2.1.26
   Succinylbenzoate + ATP + CoA → PPi + AMP + H+ + Succinylbenzoyl-CoA  (cytosol)

9. rxn03396, EC 1.14.13.-
   2-Octaprenyl-6-methoxyphenol + NADPH + O2 → H2O + NADP + H+ + 2-Octaprenyl-6-methoxy-1,4-benzoquinone  (cytosol)

10. rxn03397_c0, EC 2.1.1.201
   2-Octaprenyl-6-methoxy-1,4-benzoquinone + S-Adenosyl-L-methionine → 2-Octaprenyl-3-methyl-6-methoxy-1,4-benzoquinone + S-Adenosyl-homocysteine + H+  (cytosol)

11. 2-Octaprenyl-3-methyl-6-methoxy-1,4-benzoquinone ,NADPH2:oxygen oxidoreductase, EC 1.14.13.-
   NADPH + O2 + H+ + 2-Octaprenyl-3-methyl-6-methoxy-1,4-benzoquinone → 2-Octaprenyl-3-methyl-5-hydroxy-6-methoxy-1,4-benzoquinone + H2O + NADP  (cytosol)

Subsystem: Ubiquinone and other terpenoid-quinone biosynthesis